# Metabolic pathways - Bacillus xiamenensis (part 4 of 7)
KEGG pathway bxi01100
Organism: Bacillus xiamenensis (Prokaryotes > Bacteria > Bacilli > Bacillus)
Genes are placed on KEGG's reference pathway by orthology. The organism may not use every step.

Lysine biosynthesis, succinyl-DAP pathway, aspartate => lysine (module M00016, partly present):
(7) N-Succinyl-LL-2,6-diaminoheptanedioate <=> LL-2,6-Diaminoheptanedioate. N-Succinyl-LL-2,6-diaminoheptanedioate + H2O <=> Succinate + LL-2,6-Diaminoheptanedioate (R02734, EC 3.5.1.18). Catalysed by succinyl-diaminopimelate desuccinylase: BK049_13800.
(8) LL-2,6-Diaminoheptanedioate <=> meso-2,6-Diaminoheptanedioate. Reaction R02735 (BK049_12585), as in step 8 of module M00525.
(9) meso-2,6-Diaminoheptanedioate <=> L-Lysine. Reaction R00451 (BK049_16610), as in step 9 of module M00525.

Riboflavin biosynthesis, plants and bacteria, GTP => riboflavin/FMN/FAD (module M00125, partly present):
(1) GTP <=> 2,5-Diamino-6-(5-phospho-D-ribosylamino)pyrimidin-4(3H)-one. GTP + 4 H2O <=> Formate + 2,5-Diamino-6-(5-phospho-D-ribosylamino)pyrimidin-4(3H)-one + 2 Orthophosphate (R00425, EC 3.5.4.25). Catalysed by GTP cyclohydrolase II: BK049_09290.
(2) 2,5-Diamino-6-(5-phospho-D-ribosylamino)pyrimidin-4(3H)-one <=> 5-Amino-6-(5'-phosphoribosylamino)uracil. 2,5-Diamino-6-(5-phospho-D-ribosylamino)pyrimidin-4(3H)-one + H2O <=> 5-Amino-6-(5'-phosphoribosylamino)uracil + Ammonia (R03459, EC 3.5.4.26). Catalysed by diaminohydroxyphosphoribosylaminopyrimidine deaminase / 5-amino-6-(5-phosphoribosylamino)uracil reductase: BK049_09285.
(3) 5-Amino-6-(5'-phosphoribosylamino)uracil <=> 5-Amino-6-(5'-phospho-D-ribitylamino)uracil. 5-Amino-6-(5'-phospho-D-ribitylamino)uracil + NADP+ <=> 5-Amino-6-(5'-phosphoribosylamino)uracil + NADPH + H+ (R03458, EC 1.1.1.193). Catalysed by diaminohydroxyphosphoribosylaminopyrimidine deaminase / 5-amino-6-(5-phosphoribosylamino)uracil reductase: BK049_09285.
(4) 5-Amino-6-(5'-phospho-D-ribitylamino)uracil <=> 5-Amino-6-(1-D-ribitylamino)uracil. 5-Amino-6-(5'-phospho-D-ribitylamino)uracil + H2O <=> 5-Amino-6-(1-D-ribitylamino)uracil + Orthophosphate (R07280, EC 3.1.3.104). Catalysed by 5-amino-6-(5-phospho-D-ribitylamino)uracil phosphatase: BK049_02705, BK049_05950, BK049_10600.
(5) New starting compound: D-Ribulose 5-phosphate <=> L-3,4-Dihydroxybutan-2-one 4-phosphate. Reaction R07281. No gene is listed for this step.
(6) 5-Amino-6-(1-D-ribitylamino)uracil + L-3,4-Dihydroxybutan-2-one 4-phosphate <=> 6,7-Dimethyl-8-(D-ribityl)lumazine. 5-Amino-6-(1-D-ribitylamino)uracil + L-3,4-Dihydroxybutan-2-one 4-phosphate <=> 6,7-Dimethyl-8-(D-ribityl)lumazine + 2 H2O + Orthophosphate (R04457, EC 2.5.1.78). Catalysed by 6,7-dimethyl-8-ribityllumazine synthase: BK049_16645.
(7) 6,7-Dimethyl-8-(D-ribityl)lumazine <=> Riboflavin. 2 6,7-Dimethyl-8-(D-ribityl)lumazine <=> Riboflavin + 5-Amino-6-(1-D-ribitylamino)uracil (R00066, EC 2.5.1.9). Catalysed by riboflavin synthase: BK049_16635.
(8) Riboflavin <=> FMN. ATP + Riboflavin <=> ADP + FMN (R00549, EC 2.7.1.26). Catalysed by riboflavin kinase / FMN adenylyltransferase: BK049_00225.
(9) FMN <=> FAD. ATP + FMN <=> Diphosphate + FAD (R00161, EC 2.7.7.2). Catalysed by riboflavin kinase / FMN adenylyltransferase: BK049_00225.

Pimeloyl-ACP biosynthesis, BioC-BioH pathway, malonyl-ACP => pimeloyl-ACP (module M00572, partly present):
(1) Malonyl-[acyl-carrier protein] <=> Malonyl-[acp] methyl ester. Reaction R09543. No gene is listed for this step.
(2) Malonyl-[acp] methyl ester <=> 3-Ketoglutaryl-[acp] methyl ester. Malonyl-[acp] methyl ester + Malonyl-[acyl-carrier protein] <=> 3-Ketoglutaryl-[acp] methyl ester + CO2 + Acyl-carrier protein (R10115, EC 2.3.1.179). Catalysed by 3-oxoacyl-[acyl-carrier-protein] synthase II: BK049_02595.
(3) 3-Ketoglutaryl-[acp] methyl ester <=> 3-Hydroxyglutaryl-[acp] methyl ester. 3-Ketoglutaryl-[acp] methyl ester + NADPH + H+ <=> 3-Hydroxyglutaryl-[acp] methyl ester + NADP+ (R10116, EC 1.1.1.100). Catalysed by 3-oxoacyl-[acyl-carrier protein] reductase: fabG, BK049_00625, BK049_01630, BK049_02115, BK049_02120, BK049_12180.
(4) 3-Hydroxyglutaryl-[acp] methyl ester <=> Enoylglutaryl-[acp] methyl ester. 3-Hydroxyglutaryl-[acp] methyl ester <=> Enoylglutaryl-[acp] methyl ester + H2O (R10117, EC 4.2.1.59). Catalysed by 3-hydroxyacyl-[acyl-carrier-protein] dehydratase: BK049_10450.
(5) Enoylglutaryl-[acp] methyl ester <=> Glutaryl-[acp] methyl ester. Enoylglutaryl-[acp] methyl ester + NADPH + H+ <=> Glutaryl-[acp] methyl ester + NADP+ (R10118, EC 1.3.1.10). Catalysed by enoyl-[acyl-carrier protein] reductase I: BK049_02390.
(6) Glutaryl-[acp] methyl ester <=> 3-Ketopimeloyl-[acp] methyl ester. Glutaryl-[acp] methyl ester + Malonyl-[acyl-carrier protein] <=> 3-Ketopimeloyl-[acp] methyl ester + CO2 + Acyl-carrier protein (R10119, EC 2.3.1.179). Catalysed by 3-oxoacyl-[acyl-carrier-protein] synthase II: BK049_02595.
(7) 3-Ketopimeloyl-[acp] methyl ester <=> 3-Hydroxypimeloyl-[acp] methyl ester. 3-Ketopimeloyl-[acp] methyl ester + NADPH + H+ <=> 3-Hydroxypimeloyl-[acp] methyl ester + NADP+ (R10120, EC 1.1.1.100). Catalysed by 3-oxoacyl-[acyl-carrier protein] reductase: fabG, BK049_00625, BK049_01630, BK049_02115, BK049_02120, BK049_12180.
(8) 3-Hydroxypimeloyl-[acp] methyl ester <=> Enoylpimeloyl-[acp] methyl ester. 3-Hydroxypimeloyl-[acp] methyl ester <=> Enoylpimeloyl-[acp] methyl ester + H2O (R10121, EC 4.2.1.59). Catalysed by 3-hydroxyacyl-[acyl-carrier-protein] dehydratase: BK049_10450.
(9) Enoylpimeloyl-[acp] methyl ester <=> Pimeloyl-[acyl-carrier protein] methyl ester. Enoylpimeloyl-[acp] methyl ester + NADPH + H+ <=> Pimeloyl-[acyl-carrier protein] methyl ester + NADP+ (R10122, EC 1.3.1.10). Catalysed by enoyl-[acyl-carrier protein] reductase I: BK049_02390.
(10) Pimeloyl-[acyl-carrier protein] methyl ester <=> Pimeloyl-[acyl-carrier protein]. Reaction R09725. No gene is listed for this step.

Thiamine biosynthesis, prokaryotes, AIR (+ DXP/glycine) => TMP/TPP (module M00895, partly present):
(1) Sulfur-carrier protein <=> Adenylyl-[sulfur-carrier protein]. Sulfur-carrier protein + ATP <=> Adenylyl-[sulfur-carrier protein] + Diphosphate (R07459, EC 2.7.7.73). Catalysed by sulfur carrier protein ThiS adenylyltransferase: BK049_02400.
(2) Adenylyl-[sulfur-carrier protein] <=> Thiocarboxy-[sulfur-carrier protein]. [Enzyme]-S-sulfanylcysteine + Adenylyl-[sulfur-carrier protein] + Reduced acceptor <=> AMP + Thiocarboxy-[sulfur-carrier protein] + [Enzyme]-cysteine + Acceptor (R07461, EC 2.8.1.4). Catalysed by tRNA uracil 4-sulfurtransferase: BK049_14010.
(3) New starting compound: Glycine <=> Iminoglycine. Glycine + Oxygen <=> Iminoglycine + Hydrogen peroxide (R07463, EC 1.4.3.19). Catalysed by glycine oxidase: BK049_02415.
(4) 1-Deoxy-D-xylulose 5-phosphate + Iminoglycine + Thiocarboxy-[sulfur-carrier protein] <=> 2-[(2R,5Z)-2-Carboxy-4-methylthiazol-5(2H)-ylidene]ethyl phosphate. 1-Deoxy-D-xylulose 5-phosphate + Iminoglycine + Thiocarboxy-[sulfur-carrier protein] <=> 2-[(2R,5Z)-2-Carboxy-4-methylthiazol-5(2H)-ylidene]ethyl phosphate + Sulfur-carrier protein + 2 H2O (R10247, EC 2.8.1.10). Catalysed by thiazole synthase: BK049_02405.
(5) 2-[(2R,5Z)-2-Carboxy-4-methylthiazol-5(2H)-ylidene]ethyl phosphate <=> 2-(2-Carboxy-4-methylthiazol-5-yl)ethyl phosphate (R09977, EC 5.3.99.10). Catalysed by thiazole tautomerase (transcriptional regulator TenI): BK049_02420.
(6) New starting compound: Aminoimidazole ribotide <=> 4-Amino-2-methyl-5-(phosphooxymethyl)pyrimidine. Reaction R03472. No gene is listed for this step.
(7) 4-Amino-2-methyl-5-(phosphooxymethyl)pyrimidine <=> 4-Amino-5-hydroxymethyl-2-methylpyrimidine diphosphate. Reaction R04509 (BK049_02395), as in step 3 of module M00899.
(8) 4-Amino-5-hydroxymethyl-2-methylpyrimidine diphosphate + 2-(2-Carboxy-4-methylthiazol-5-yl)ethyl phosphate <=> Thiamin monophosphate. 4-Amino-5-hydroxymethyl-2-methylpyrimidine diphosphate + 2-(2-Carboxy-4-methylthiazol-5-yl)ethyl phosphate <=> Thiamin monophosphate + Diphosphate + CO2 (R10712, EC 2.5.1.3). Catalysed by thiamine-phosphate pyrophosphorylase: BK049_09525.
(9) Thiamin monophosphate <=> Thiamin diphosphate. ATP + Thiamin monophosphate <=> ADP + Thiamin diphosphate (R00617, EC 2.7.4.16). Catalysed by thiamine-monophosphate kinase: BK049_05340.

Tryptophan biosynthesis, chorismate => tryptophan (module M00023, partly present):
(1) Chorismate <=> Anthranilate. Chorismate + Ammonia <=> Anthranilate + Pyruvate + H2O (R00985, EC 4.1.3.27). Catalysed by anthranilate synthase component I: BK049_16935. Alternatively: Chorismate + L-Glutamine <=> Anthranilate + Pyruvate + L-Glutamate (R00986, EC 4.1.3.27). Catalysed by anthranilate synthase component I: BK049_16935.
(2) Anthranilate <=> N-(5-Phospho-D-ribosyl)anthranilate. N-(5-Phospho-D-ribosyl)anthranilate + Diphosphate <=> Anthranilate + 5-Phospho-alpha-D-ribose 1-diphosphate (R01073, EC 2.4.2.18). Catalysed by anthranilate phosphoribosyltransferase: BK049_16940.
(3) N-(5-Phospho-D-ribosyl)anthranilate <=> 1-(2-Carboxyphenylamino)-1-deoxy-D-ribulose 5-phosphate (R03509, EC 5.3.1.24). Catalysed by phosphoribosylanthranilate isomerase: BK049_16950.
(4) 1-(2-Carboxyphenylamino)-1-deoxy-D-ribulose 5-phosphate <=> Indoleglycerol phosphate. 1-(2-Carboxyphenylamino)-1-deoxy-D-ribulose 5-phosphate <=> Indoleglycerol phosphate + CO2 + H2O (R03508, EC 4.1.1.48). Catalysed by indole-3-glycerol phosphate synthase: BK049_16945.
(5) Indoleglycerol phosphate <=> L-Tryptophan. L-Serine + Indoleglycerol phosphate <=> L-Tryptophan + D-Glyceraldehyde 3-phosphate + H2O (R02722, EC 4.2.1.20). Catalysed by tryptophan synthase alpha chain: BK049_16960; tryptophan synthase beta chain: BK049_16955.

De novo pyrimidine biosynthesis, glutamine (+ PRPP) => UMP (module M00051, partly present):
(1) L-Glutamine <=> Carbamoyl phosphate. 2 ATP + L-Glutamine + HCO3- + H2O <=> 2 ADP + Orthophosphate + L-Glutamate + Carbamoyl phosphate (R00575, EC 6.3.5.5). Catalysed by carbamoyl-phosphate synthase large subunit: BK049_00820, BK049_02655; carbamoyl-phosphate synthase small subunit: BK049_00825, BK049_02660.
(2) Carbamoyl phosphate <=> N-Carbamoyl-L-aspartate. Carbamoyl phosphate + L-Aspartate <=> Orthophosphate + N-Carbamoyl-L-aspartate (R01397, EC 2.1.3.2). Catalysed by aspartate carbamoyltransferase catalytic subunit: BK049_00835.
(3) N-Carbamoyl-L-aspartate <=> (S)-Dihydroorotate. (S)-Dihydroorotate + H2O <=> N-Carbamoyl-L-aspartate (R01993, EC 3.5.2.3). Catalysed by dihydroorotase: BK049_00830.
(4) (S)-Dihydroorotate <=> Orotate. (S)-Dihydroorotate + NAD+ <=> Orotate + H+ + NADH (R01869, EC 1.3.1.14). Catalysed by dihydroorotate dehydrogenase electron transfer subunit: BK049_00815; dihydroorotate dehydrogenase (NAD+) catalytic subunit: BK049_00810.
(5) Orotate + 5-Phospho-alpha-D-ribose 1-diphosphate <=> Orotidine 5'-phosphate. Orotidine 5'-phosphate + Diphosphate <=> Orotate + 5-Phospho-alpha-D-ribose 1-diphosphate (R01870, EC 2.4.2.10). Catalysed by orotate phosphoribosyltransferase: BK049_00800.
(6) Orotidine 5'-phosphate <=> UMP. Orotidine 5'-phosphate <=> UMP + CO2 (R00965, EC 4.1.1.23). Catalysed by orotidine-5'-phosphate decarboxylase: BK049_00805.

Leucine degradation, leucine => acetoacetate + acetyl-CoA (module M00036, partly present):
(1) L-Leucine <=> 4-Methyl-2-oxopentanoate. L-Leucine + 2-Oxoglutarate <=> 4-Methyl-2-oxopentanoate + L-Glutamate (R01090, EC 2.6.1.42). Catalysed by branched-chain amino acid aminotransferase: BK049_09430, BK049_14625.
(2) 4-Methyl-2-oxopentanoate + Enzyme N6-(lipoyl)lysine => [Dihydrolipoyllysine-residue (2-methylpropanoyl)transferase] S-(3-methylbutanoyl)dihydrolipoyllysine. 4-Methyl-2-oxopentanoate + Thiamin diphosphate <=> 3-Methyl-1-hydroxybutyl-ThPP + CO2 (R07601, EC 1.2.4.4). Catalysed by 2-oxoisovalerate dehydrogenase E1 component subunit alpha: BK049_16205; 2-oxoisovalerate dehydrogenase E1 component subunit beta: BK049_16210. Then: 3-Methyl-1-hydroxybutyl-ThPP + Enzyme N6-(lipoyl)lysine <=> [Dihydrolipoyllysine-residue (2-methylpropanoyl)transferase] S-(3-methylbutanoyl)dihydrolipoyllysine + Thiamin diphosphate (R07602, EC 1.2.4.4). Catalysed by 2-oxoisovalerate dehydrogenase E1 component subunit alpha: BK049_16205; 2-oxoisovalerate dehydrogenase E1 component subunit beta: BK049_16210.
(3) [Dihydrolipoyllysine-residue (2-methylpropanoyl)transferase] S-(3-methylbutanoyl)dihydrolipoyllysine <=> 3-Methylbutanoyl-CoA + Enzyme N6-(dihydrolipoyl)lysine. 3-Methylbutanoyl-CoA + Enzyme N6-(dihydrolipoyl)lysine <=> CoA + [Dihydrolipoyllysine-residue (2-methylpropanoyl)transferase] S-(3-methylbutanoyl)dihydrolipoyllysine (R04097, EC 2.3.1.168). Catalysed by 2-oxoisovalerate dehydrogenase E2 component (dihydrolipoyl transacylase): BK049_16215.
(4) Enzyme N6-(dihydrolipoyl)lysine <=> Enzyme N6-(lipoyl)lysine. Reaction R07618 (BK049_01275, BK049_02125, BK049_05585, BK049_16200), as in step 6 of module M00009.
(5) From the product of step 3: 3-Methylbutanoyl-CoA <=> 3-Methylcrotonyl-CoA. Reaction R04095. No gene is listed for this step.
(6) 3-Methylcrotonyl-CoA <=> 3-Methylglutaconyl-CoA. Reaction R04138. No gene is listed for this step.
(7) 3-Methylglutaconyl-CoA <=> (S)-3-Hydroxy-3-methylglutaryl-CoA. Reaction R02085. No gene is listed for this step.
(8) (S)-3-Hydroxy-3-methylglutaryl-CoA <=> Acetoacetate. (S)-3-Hydroxy-3-methylglutaryl-CoA <=> Acetyl-CoA + Acetoacetate (R01360, EC 4.1.3.4). Catalysed by hydroxymethylglutaryl-CoA lyase: BK049_17955.

Pyrimidine deoxyribonucleotide biosynthesis, UDP => dTTP (module M00938, partly present):
(1) UDP <=> dUDP. Reaction R02018 (BK049_18525, BK049_18520), as in step 7 of module M00053.
(2) dUDP <=> dUTP. Reaction R02331 (BK049_16910), as in step 8 of module M00053.
(3) dUTP <=> dUMP. Reaction R02100. No gene is listed for this step.
(4) dUMP <=> dTMP. dUMP + 5,10-Methylenetetrahydrofolate <=> Dihydrofolate + dTMP (R02101, EC 2.1.1.45). Catalysed by thymidylate synthase: BK049_17345.
(5) dTMP <=> dTDP. ATP + dTMP <=> ADP + dTDP (R02094, EC 2.7.4.9). Catalysed by dTMP kinase: BK049_08020.
(6) dTDP <=> dTTP. ATP + dTDP <=> ADP + dTTP (R02093, EC 2.7.4.6). Catalysed by nucleoside-diphosphate kinase: BK049_16910.

Glucuronate degradation, glucuronate => pyruvate + glyceraldehyde-3P (module M00061, partly present):
(1) D-Glucuronate <=> D-Fructuronate (R01482, EC 5.3.1.12). Catalysed by glucuronate isomerase: BK049_12105.
(2) D-Fructuronate <=> D-Mannonate. Reaction R02454. No gene is listed for this step.
(3) D-Mannonate <=> 2-Dehydro-3-deoxy-D-gluconate. D-Mannonate <=> 2-Dehydro-3-deoxy-D-gluconate + H2O (R05606, EC 4.2.1.8). Catalysed by mannonate dehydratase: BK049_09255; mannonate dehydratase: BK049_07230.
(4) 2-Dehydro-3-deoxy-D-gluconate <=> 2-Dehydro-3-deoxy-6-phospho-D-gluconate. Reaction R01541 (BK049_10650), as in step 4 of module M00631.
(5) 2-Dehydro-3-deoxy-6-phospho-D-gluconate <=> Pyruvate + D-Glyceraldehyde 3-phosphate. Reaction R05605 (BK049_10655), as in step 5 of module M00631.

Adenine ribonucleotide degradation, AMP => Urate (module M00958, partly present):
(1) AMP <=> IMP. Reaction R00181. No gene is listed for this step.
(2) IMP <=> Inosine. IMP + H2O <=> Inosine + Orthophosphate (R01126, EC 3.1.3.5). Catalysed by 5'-nucleotidase: BK049_12470; 2',3'-cyclic-nucleotide 2'-phosphodiesterase / 3'-nucleotidase / 5'-nucleotidase: cpdB (BK049_04305).
(3) From the substrate of step 1: AMP <=> Adenosine. AMP + H2O <=> Adenosine + Orthophosphate (R00183, EC 3.1.3.5). Catalysed by 5'-nucleotidase: BK049_12470; 2',3'-cyclic-nucleotide 2'-phosphodiesterase / 3'-nucleotidase / 5'-nucleotidase: cpdB.
(4) Adenosine <=> Inosine. Adenosine + H2O <=> Inosine + Ammonia (R01560, EC 3.5.4.4). Catalysed by purine-nucleoside/S-methyl-5'-thioadenosine phosphorylase / adenosine deaminase: BK049_00895.
(5) Inosine <=> Hypoxanthine. Inosine + Orthophosphate <=> Hypoxanthine + alpha-D-Ribose 1-phosphate (R01863, EC 2.4.2.1). Catalysed by purine-nucleoside phosphorylase: BK049_16515; purine-nucleoside phosphorylase: BK049_17500; purine-nucleoside/S-methyl-5'-thioadenosine phosphorylase / adenosine deaminase: BK049_00895.
(6) Hypoxanthine <=> Xanthine. Reaction R01768 or R01769. No gene is listed for this step.
(7) Xanthine <=> Urate. Reaction R02103 or R02107. No gene is listed for this step.

Phenylalanine biosynthesis, chorismate => phenylpyruvate => phenylalanine (module M00024, partly present):
(1) Chorismate <=> Prephenate (R01715, EC 5.4.99.5). Catalysed by chorismate mutase: BK049_16930; chorismate mutase: BK049_14840; 3-deoxy-7-phosphoheptulonate synthase / chorismate mutase: BK049_13915.
(2) Prephenate <=> Phenylpyruvate. Prephenate <=> Phenylpyruvate + H2O + CO2 (R01373, EC 4.2.1.51). Catalysed by prephenate dehydratase: BK049_14845.
(3) Phenylpyruvate <=> L-Phenylalanine. L-Phenylalanine + 2-Oxoglutarate <=> Phenylpyruvate + L-Glutamate (R00694, EC 2.6.1.9). Catalysed by histidinol-phosphate aminotransferase: BK049_16965.

Tyrosine biosynthesis, chorismate => HPP => tyrosine (module M00025, partly present):
(1) Chorismate <=> Prephenate. Reaction R01715 (BK049_16930, BK049_14840, BK049_13915), as in step 1 of module M00024.
(2) Prephenate <=> 3-(4-Hydroxyphenyl)pyruvate. Prephenate + NAD+ <=> 3-(4-Hydroxyphenyl)pyruvate + CO2 + NADH + H+ (R01728, EC 1.3.1.12). Catalysed by prephenate dehydrogenase: BK049_16970.
(3) 3-(4-Hydroxyphenyl)pyruvate <=> L-Tyrosine. L-Tyrosine + 2-Oxoglutarate <=> 3-(4-Hydroxyphenyl)pyruvate + L-Glutamate (R00734, EC 2.6.1.9). Catalysed by histidinol-phosphate aminotransferase: BK049_16965.

GABA (gamma-Aminobutyrate) shunt (module M00027, partly present):
(1) L-Glutamate <=> 4-Aminobutanoate. Reaction R00261. No gene is listed for this step.
(2) 4-Aminobutanoate <=> Succinate semialdehyde. 4-Aminobutanoate + 2-Oxoglutarate <=> Succinate semialdehyde + L-Glutamate (R01648, EC 2.6.1.19). Catalysed by 4-aminobutyrate aminotransferase / (S)-3-amino-2-methylpropionate transaminase / 5-aminovalerate transaminase: BK049_06040.
(3) Succinate semialdehyde <=> Succinate. Succinate semialdehyde + NAD+ + H2O <=> Succinate + NADH + H+ (R00713, EC 1.2.1.16). Catalysed by succinate-semialdehyde dehydrogenase / glutarate-semialdehyde dehydrogenase: gabD (BK049_06030). Alternatively: Succinate semialdehyde + NADP+ + H2O <=> Succinate + NADPH + H+ (R00714, EC 1.2.1.16, 1.2.1.79). Catalysed by succinate-semialdehyde dehydrogenase / glutarate-semialdehyde dehydrogenase: gabD.

Isoleucine biosynthesis, pyruvate => 2-oxobutanoate (module M00535, partly present):
(1) Pyruvate <=> (R)-2-Methylmalate. Reaction R07399. No gene is listed for this step.
(2) (R)-2-Methylmalate <=> 2-Methylmaleate. (R)-2-Methylmalate <=> 2-Methylmaleate + H2O (R03896, EC 4.2.1.35). Catalysed by 3-isopropylmalate/(R)-2-methylmalate dehydratase large subunit: BK049_14655; 3-isopropylmalate/(R)-2-methylmalate dehydratase small subunit: BK049_14660.
(3) 2-Methylmaleate <=> D-erythro-3-Methylmalate. 2-Methylmaleate + H2O <=> D-erythro-3-Methylmalate (R03898, EC 4.2.1.35). Catalysed by 3-isopropylmalate/(R)-2-methylmalate dehydratase large subunit: BK049_14655; 3-isopropylmalate/(R)-2-methylmalate dehydratase small subunit: BK049_14660.
(4) D-erythro-3-Methylmalate <=> 2-Oxobutanoate. 2-Oxobutanoate + CO2 + NADH + H+ <=> D-erythro-3-Methylmalate + NAD+ (R00994, EC 1.1.1.85). Catalysed by 3-isopropylmalate dehydrogenase: BK049_14650.

Guanine ribonucleotide degradation, GMP => Urate (module M00959, partly present):
(1) GMP <=> Guanosine. GMP + H2O <=> Guanosine + Orthophosphate (R01227, EC 3.1.3.5). Catalysed by 5'-nucleotidase: BK049_12470; 2',3'-cyclic-nucleotide 2'-phosphodiesterase / 3'-nucleotidase / 5'-nucleotidase: cpdB.
(2) Guanosine <=> Guanine. Guanosine + Orthophosphate <=> Guanine + alpha-D-Ribose 1-phosphate (R02147, EC 2.4.2.1). Catalysed by purine-nucleoside phosphorylase: BK049_16515; purine-nucleoside phosphorylase: BK049_17500; purine-nucleoside/S-methyl-5'-thioadenosine phosphorylase / adenosine deaminase: BK049_00895.
(3) Guanine <=> Xanthine. Guanine + H2O <=> Xanthine + Ammonia (R01676, EC 3.5.4.3). Catalysed by guanine deaminase: BK049_01940.
(4) Xanthine <=> Urate. Reaction R02103 or R02107. No gene is listed for this step.

Acylglycerol degradation (module M00098, partly present):
(1) Triacylglycerol <=> 1,2-Diacyl-sn-glycerol. Triacylglycerol + H2O <=> 1,2-Diacyl-sn-glycerol + Fatty acid (R02250, EC 3.1.1.3). Catalysed by triacylglycerol lipase: BK049_13955.
(2) 1,2-Diacyl-sn-glycerol <=> 1-Acylglycerol. 1,2-Diacyl-sn-glycerol + H2O <=> 1-Acylglycerol + Fatty acid (R02687, EC 3.1.1.3). Catalysed by triacylglycerol lipase: BK049_13955.
(3) 1-Acylglycerol <=> Glycerol. Reaction R01351. No gene is listed for this step.

Kanosamine biosynthesis, glucose-6P => kanosamine (module M00877, partly present):
(1) D-Glucose 6-phosphate <=> 3-Dehydro-D-glucose 6-phosphate. Reaction R10519. No gene is listed for this step.
(2) 3-Dehydro-D-glucose 6-phosphate <=> Kanosamine 6-phosphate. Kanosamine 6-phosphate + 2-Oxoglutarate <=> 3-Dehydro-D-glucose 6-phosphate + L-Glutamate (R10698, EC 2.6.1.104). Catalysed by 3-dehydro-glucose-6-phosphate---glutamate transaminase: BK049_06530.
(3) Kanosamine 6-phosphate <=> Kanosamine. Kanosamine 6-phosphate + H2O <=> Kanosamine + Orthophosphate (R10547, EC 3.1.3.92). Catalysed by kanosamine-6-phosphate phosphatase: BK049_06525.

CDP-Abe biosynthesis, Glc-1P => CDP-Abe (module M01030, partly present):
(1) D-Glucose 1-phosphate <=> CDP-glucose. CTP + D-Glucose 1-phosphate <=> Diphosphate + CDP-glucose (R00956, EC 2.7.7.33). Catalysed by glucose-1-phosphate cytidylyltransferase: BK049_04540.
(2) CDP-glucose <=> CDP-4-dehydro-6-deoxy-D-glucose. CDP-glucose <=> CDP-4-dehydro-6-deoxy-D-glucose + H2O (R02426, EC 4.2.1.45). Catalysed by CDP-glucose 4,6-dehydratase: BK049_04535.
(3) CDP-4-dehydro-6-deoxy-D-glucose <=> CDP-4-dehydro-3,6-dideoxy-D-glucose. Reaction R03391 or R03392. No gene is listed for this step.
(4) CDP-4-dehydro-3,6-dideoxy-D-glucose <=> CDP-abequose. Reaction R08711. No gene is listed for this step.

Further reactions:
  Propanoyl-CoA <=> (S)-Methylmalonyl-CoA. ATP + Propanoyl-CoA + HCO3- <=> ADP + Orthophosphate + (S)-Methylmalonyl-CoA (R01859, EC 6.4.1.3). Catalysed by propionyl-CoA carboxylase beta subunit: BK049_16265.
  (S)-Methylmalonyl-CoA <=> (R)-Methylmalonyl-CoA. (R)-Methylmalonyl-CoA <=> (S)-Methylmalonyl-CoA (R02765, EC 5.1.99.1). Catalysed by methylmalonyl-CoA/ethylmalonyl-CoA epimerase: BK049_16260.
  trans,trans-Farnesyl diphosphate <=> Presqualene diphosphate. 2 trans,trans-Farnesyl diphosphate <=> Diphosphate + Presqualene diphosphate (R00702, EC 2.5.1.96). Catalysed by 4,4'-diapophytoene synthase: BK049_02840.
  Catechol <=> 2-Hydroxymuconate semialdehyde. Catechol + Oxygen <=> 2-Hydroxymuconate semialdehyde (R00816, EC 1.13.11.2). Catalysed by catechol 2,3-dioxygenase: BK049_09295.
  2-Hydroxymuconate <=> gamma-Oxalocrotonate (R03966, EC 5.3.2.6). Catalysed by 4-oxalocrotonate tautomerase: BK049_09975.
  4-Methylcatechol <=> 2-Hydroxy-5-methyl-cis,cis-muconic semialdehyde. 4-Methylcatechol + Oxygen <=> 2-Hydroxy-5-methyl-cis,cis-muconic semialdehyde (R05295, EC 1.13.11.2). Catalysed by catechol 2,3-dioxygenase: BK049_09295.
  2-Hydroxy-5-methyl-cis,cis-muconate <=> 2-Oxo-5-methyl-cis-muconate (R05389, EC 5.3.2.6). Catalysed by 4-oxalocrotonate tautomerase: BK049_09975.
  3-Oxo-OPC8-CoA <=> OPC6-CoA. OPC6-CoA + Acetyl-CoA <=> CoA + 3-Oxo-OPC8-CoA (R07891, EC 2.3.1.16). Catalysed by acetyl-CoA acyltransferase: BK049_12300.
  3-Oxo-OPC6-CoA <=> OPC4-CoA. OPC4-CoA + Acetyl-CoA <=> CoA + 3-Oxo-OPC6-CoA (R07895, EC 2.3.1.16). Catalysed by acetyl-CoA acyltransferase: BK049_12300.
  3-Oxo-OPC4-CoA <=> (+)-7-Isojasmonic acid CoA. (+)-7-Isojasmonic acid CoA + Acetyl-CoA <=> CoA + 3-Oxo-OPC4-CoA (R07899, EC 2.3.1.16). Catalysed by acetyl-CoA acyltransferase: BK049_12300.
  Pyruvate <=> Oxaloacetate. ATP + Pyruvate + HCO3- <=> ADP + Orthophosphate + Oxaloacetate (R00344, EC 6.4.1.1). Catalysed by pyruvate carboxylase: BK049_01185.
  (R)-3-Hydroxybutanoyl-CoA <=> Crotonoyl-CoA. (R)-3-Hydroxybutanoyl-CoA <=> Crotonoyl-CoA + H2O (R03027, EC 4.2.1.55). Catalysed by 3-hydroxybutyryl-CoA dehydratase: BK049_06975.
  (2S)-Ethylmalonyl-CoA <=> (2R)-Ethylmalonyl-CoA (R09979, EC 5.1.99.1). Catalysed by methylmalonyl-CoA/ethylmalonyl-CoA epimerase: BK049_16260.
  2-Oxoglutarate <=> L-Glutamate. L-Glutamate + NADP+ + H2O <=> 2-Oxoglutarate + Ammonia + NADPH + H+ (R00248, EC 1.4.1.13, 1.4.1.4). Catalysed by glutamate dehydrogenase (NADP+): BK049_09395; glutamate synthase (NADPH) large chain: BK049_17800; glutamate synthase (NADPH) small chain: BK049_17805.
  D-Erythrose 4-phosphate + Glycerone phosphate <=> Sedoheptulose 1,7-bisphosphate. Sedoheptulose 1,7-bisphosphate <=> Glycerone phosphate + D-Erythrose 4-phosphate (R01829, EC 4.1.2.13). Catalysed by fructose-bisphosphate aldolase, class II: BK049_10115.
  15-cis-Phytoene <=> all-trans-Phytofluene. 15-cis-Phytoene + Acceptor <=> all-trans-Phytofluene + Reduced acceptor (R09692, EC 1.3.99.28, 1.3.99.29, 1.3.99.31). Catalysed by phytoene desaturase: BK049_02845.
  all-trans-Phytofluene <=> all-trans-zeta-Carotene. all-trans-Phytofluene + Acceptor <=> all-trans-zeta-Carotene + Reduced acceptor (R04787, EC 1.3.99.28, 1.3.99.29, 1.3.99.31). Catalysed by phytoene desaturase: BK049_02845.
  all-trans-zeta-Carotene <=> all-trans-Neurosporene. all-trans-zeta-Carotene + Reduced acceptor + Oxygen <=> all-trans-Neurosporene + 2 H2O + Acceptor (R04798, EC 1.3.99.26, 1.3.99.28, 1.3.99.31). Catalysed by phytoene desaturase: BK049_02845.
  all-trans-Neurosporene <=> Lycopene. all-trans-Neurosporene + Reduced acceptor + Oxygen <=> Lycopene + Acceptor + 2 H2O (R04800, EC 1.3.99.26, 1.3.99.31). Catalysed by phytoene desaturase: BK049_02845.
  5-Aminopentanoate <=> 5-Oxopentanoate. 5-Aminopentanoate + 2-Oxoglutarate <=> 5-Oxopentanoate + L-Glutamate (R02274, EC 2.6.1.48). Catalysed by 4-aminobutyrate aminotransferase / (S)-3-amino-2-methylpropionate transaminase / 5-aminovalerate transaminase: BK049_06040.
  5-Oxopentanoate <=> Glutarate. 5-Oxopentanoate + NAD+ + H2O <=> Glutarate + NADH + H+ (R02401, EC 1.2.1.20). Catalysed by succinate-semialdehyde dehydrogenase / glutarate-semialdehyde dehydrogenase: gabD.
  Hydroxypyruvate <=> D-Glycerate. D-Glycerate + NAD+ <=> Hydroxypyruvate + NADH + H+ (R01388, EC 1.1.1.26, 1.1.1.81). Catalysed by glyoxylate reductase: BK049_12535; glyoxylate/hydroxypyruvate/2-ketogluconate reductase: BK049_11280.
  D-Glycerate <=> 2-Phospho-D-glycerate. D-Glycerate + ATP <=> 2-Phospho-D-glycerate + ADP (R08572, EC 2.7.1.165). Catalysed by glycerate 2-kinase: BK049_08820.
  Glycolate + Oxygen <=> Glyoxylate + Hydrogen peroxide (R00475, EC 1.1.3.15). Catalysed by glycolate dehydrogenase FAD-linked subunit: BK049_17905; glycolate dehydrogenase iron-sulfur subunit: BK049_17900.
  Hydroxypyruvate <=> D-Glycerate. D-Glycerate + NADP+ <=> Hydroxypyruvate + NADPH + H+ (R01392, EC 1.1.1.79, 1.1.1.81). Catalysed by glyoxylate/hydroxypyruvate/2-ketogluconate reductase: BK049_11280.
  Uridine <=> alpha-D-Ribose 1-phosphate. Uridine + Orthophosphate <=> Uracil + alpha-D-Ribose 1-phosphate (R01876, EC 2.4.2.2). Catalysed by pyrimidine-nucleoside phosphorylase: deoA (BK049_09020).
  2-Methoxy-6-all-trans-polyprenyl-1,4-benzoquinol <=> 5-Methoxy-2-methyl-3-(all-trans-polyprenyl)benzene-1,4-diol. S-Adenosyl-L-methionine + 2-Methoxy-6-all-trans-polyprenyl-1,4-benzoquinol <=> S-Adenosyl-L-homocysteine + 5-Methoxy-2-methyl-3-(all-trans-polyprenyl)benzene-1,4-diol (R09737, EC 2.1.1.201). Catalysed by demethylmenaquinone methyltransferase / 2-methoxy-6-polyprenyl-1,4-benzoquinol methylase: BK049_16900.
  UDP-glucose <=> UDP-glucuronate. UDP-glucose + H2O + 2 NAD+ <=> UDP-glucuronate + 2 NADH + 2 H+ (R00286, EC 1.1.1.22). Catalysed by UDPglucose 6-dehydrogenase: BK049_10490, BK049_10805.
  Xylitol <=> D-Xylulose. Xylitol + NAD+ <=> D-Xylulose + NADH + H+ (R01896, EC 1.1.1.14). Catalysed by L-iditol 2-dehydrogenase: BK049_02145.
  Cob(II)yrinate a,c diamide <=> Adenosyl cobyrinate a,c diamide. 2 ATP + 2 Cob(II)yrinate a,c diamide + [Reduced NADPH---hemoprotein reductase] <=> 2 Triphosphate + 2 Adenosyl cobyrinate a,c diamide + [Oxidized NADPH---hemoprotein reductase] (R12184, EC 2.5.1.17). Catalysed by cob(I)alamin adenosyltransferase: BK049_12185.
  (3S)-3-Hydroxyadipyl-CoA <=> 3-Oxoadipyl-CoA. (3S)-3-Hydroxyadipyl-CoA + NAD+ <=> 3-Oxoadipyl-CoA + NADH + H+ (R06941, EC 1.1.1.157). Catalysed by 3-hydroxybutyryl-CoA dehydrogenase: BK049_10075.
  3-Oxoadipyl-CoA <=> Succinyl-CoA. Succinyl-CoA + Acetyl-CoA <=> CoA + 3-Oxoadipyl-CoA (R00829, EC 2.3.1.16). Catalysed by acetyl-CoA acyltransferase: BK049_12300.
  D-Fructose 6-phosphate <=> D-Mannose 6-phosphate. D-Mannose 6-phosphate <=> D-Fructose 6-phosphate (R00772, EC 5.3.1.8). Catalysed by mannose-6-phosphate isomerase: BK049_10695.
  N-Acetyl-L-citrulline <=> L-Citrulline. N-Acetyl-L-citrulline + H2O <=> Acetate + L-Citrulline (R09107, EC 3.5.1.16). Catalysed by acetylornithine deacetylase: BK049_04715.
  Anthraniloyl-CoA <=> 2-Methylquinolin-4-ol. Anthraniloyl-CoA + 2 Malonyl-CoA <=> 2-Methylquinolin-4-ol + 3 CO2 + 3 CoA (R12049, EC 2.3.1.-). Catalysed by acyl carrier protein: BK049_00620.
  Indoleglycerol phosphate <=> Indole. Indoleglycerol phosphate <=> Indole + D-Glyceraldehyde 3-phosphate (R02340, EC 4.2.1.20). Catalysed by tryptophan synthase alpha chain: BK049_16960; tryptophan synthase beta chain: BK049_16955.
  Acetate <=> Acetyl-CoA. ATP + Acetate + CoA <=> AMP + Diphosphate + Acetyl-CoA (R00235, EC 6.2.1.1). Catalysed by acetyl-CoA synthetase: BK049_13940, BK049_14020, BK049_17970.
  5,10-Methylenetetrahydrofolate <=> 5-Methyltetrahydrofolate. 5-Methyltetrahydrofolate + NAD+ <=> 5,10-Methylenetetrahydrofolate + NADH + H+ (R07168, EC 1.5.1.54). Catalysed by methionine synthase / methylenetetrahydrofolate reductase (NADH): BK049_02765.
  2-Oxo-3-hydroxy-4-phosphobutanoate <=> O-Phospho-4-hydroxy-L-threonine. O-Phospho-4-hydroxy-L-threonine + 2-Oxoglutarate <=> 2-Oxo-3-hydroxy-4-phosphobutanoate + L-Glutamate (R05085, EC 2.6.1.52). Catalysed by phosphoserine aminotransferase: BK049_03190.
  Thiamin monophosphate <=> Thiamine. Thiamin monophosphate + H2O <=> Thiamine + Orthophosphate (R02135, EC 3.1.3.1, 3.1.3.100). Catalysed by alkaline phosphatase: BK049_03450; ribosome biogenesis GTPase / thiamine phosphate phosphatase: BK049_00690.
  Thiamine <=> Thiamin diphosphate. ATP + Thiamine <=> AMP + Thiamin diphosphate (R00619, EC 2.7.6.2). Catalysed by thiamine pyrophosphokinase: BK049_00680.
  2-trans,6-trans-Farnesal <=> Farnesoic acid. 2-trans,6-trans-Farnesal + NAD+ + H2O <=> Farnesoic acid + NADH + H+ (R08146, EC 1.2.1.3). Catalysed by aldehyde dehydrogenase (NAD+): BK049_09700, BK049_17635, BK049_17985.
